Pathway: Phenazine biosynthesis - Cupriavidus necator NH9
KEGG pathway cuh00405
Organism: Cupriavidus necator NH9 (Prokaryotes > Bacteria > Betaproteobacteria > Cupriavidus)
Derived from the reference map by orthology, which does not show that the pathway is active here.
Class: Metabolism > Biosynthesis of other secondary metabolites

## Reactions
5-Methylphenazine-1-carboxylate => Pyocyanine. 5-Methylphenazine-1-carboxylate + NADH + Oxygen <=> Pyocyanine + NAD+ + CO2 + H2O (R11346, EC 1.14.13.218). Catalysed by 5-methylphenazine-1-carboxylate 1-monooxygenase: BJN34_03480.
Chorismate => Anthranilate. Chorismate + L-Glutamine <=> Anthranilate + Pyruvate + L-Glutamate (R00986, EC 4.1.3.27). Catalysed by anthranilate synthase component I: BJN34_17770; anthranilate synthase component II: BJN34_17775.
Phenazine-1-carboxylate => 1-Hydroxyphenazine. Phenazine-1-carboxylate + NADH + Oxygen + H+ <=> 1-Hydroxyphenazine + NAD+ + CO2 + H2O (R11578, EC 1.14.13.218). Catalysed by 5-methylphenazine-1-carboxylate 1-monooxygenase: BJN34_03480.
